Pathway: Acarbose and validamycin biosynthesis - Salmonella enterica subsp. enterica serovar Gallinarum/pullorum RKS5078
KEGG pathway sel00525
Organism: Salmonella enterica subsp. enterica serovar Gallinarum/pullorum RKS5078 (Prokaryotes > Bacteria > Enterobacteria > Salmonella)
Projected from a reference pathway through KEGG orthologs, so not all of it need apply to this organism.
Class: Metabolism > Biosynthesis of other secondary metabolites

Reactions:
- D-Glucose 1-phosphate => dTDP-glucose. dTTP + D-Glucose 1-phosphate <=> Diphosphate + dTDP-glucose (R02328, EC 2.7.7.24). Catalysed by glucose-1-phosphate thymidylyltransferase: rfbA (SPUL_0802).
- dTDP-glucose => dTDP-4-oxo-6-deoxy-D-glucose. dTDP-glucose <=> dTDP-4-oxo-6-deoxy-D-glucose + H2O (R06513, EC 4.2.1.46). Catalysed by dTDP-glucose 4,6-dehydratase: rfbB (SPUL_0800), rffG (SPUL_3504).

Compounds on the reference map, across all species:
D-Glucose 1-phosphate; dTDP-glucose; dTDP-4-amino-4,6-dideoxy-D-glucose; Acarbose; dTDP-4-oxo-6-deoxy-D-glucose; Validamycin A; 2-epi-5-epi-Valiolone; 2-epi-5-epi-Valiolone 7-phosphate; 5-epi-Valiolone 7-phosphate; 5-epi-Valiolone; 2-Keto-5-epi-valiolone; Valienone; Valienone 7-phosphate; Salbostatin; Cetoniacytone A; Validoxylamine A; alpha-D-Sedoheptulopyranose 7-phosphate; Acarbose 7IV-phosphate; 5-epi-Valiolol 7-phosphate; 1-epi-Valienol 7-phosphate; 1,7-Diphospho-1-epi-valienol; NDP-1-epi-valienol 7-phosphate; dTDP-acarviose-7-phosphate; 1-epi-Valienol 1-phosphate; NDP-1-epi-valienol; Salbostatin 6'-phosphate; Validamine 7-phosphate; Validone 7-phosphate; Validoxylamine A 7'-phosphate; 2-Amino-5-epi-valiolone; 2-Aminovalienone; Cetoniacytone B; Validamycin B; Valienol 1-phosphate; GDP-valienol; Valienol 7-phosphate

Related pathways:
- Pentose phosphate pathway; Amino sugar and nucleotide sugar metabolism
